A KEGG organism pathway
Organism: Brachybacterium sp. GU-2 (Prokaryotes > Bacteria > Actinomycetota > Brachybacterium)
Projected from a reference pathway through KEGG orthologs, so not all of it need apply to this organism.

[Reactions]
- (1R,6R)-6-Hydroxy-2-succinylcyclohexa-2,4-diene-1-carboxylate => 2-Succinylbenzoate. 2-Succinylbenzoate + H2O <=> (1R,6R)-6-Hydroxy-2-succinylcyclohexa-2,4-diene-1-carboxylate (R04031, EC 4.2.1.113). Catalysed by o-succinylbenzoate synthase: RBL05_10800.
- 2-Succinylbenzoyl-CoA <=> 1,4-Dihydroxy-2-naphthoyl-CoA. 2-Succinylbenzoyl-CoA <=> 1,4-Dihydroxy-2-naphthoyl-CoA + H2O (R07263, EC 4.1.3.36). Catalysed by naphthoate synthase: RBL05_10810.
- 2-Methoxy-6-all-trans-polyprenyl-1,4-benzoquinol => 5-Methoxy-2-methyl-3-(all-trans-polyprenyl)benzene-1,4-diol. S-Adenosyl-L-methionine + 2-Methoxy-6-all-trans-polyprenyl-1,4-benzoquinol <=> S-Adenosyl-L-homocysteine + 5-Methoxy-2-methyl-3-(all-trans-polyprenyl)benzene-1,4-diol (R09737, EC 2.1.1.201). Catalysed by demethylmenaquinone methyltransferase / 2-methoxy-6-polyprenyl-1,4-benzoquinol methylase: RBL05_04885.
- 1,4-Dihydroxy-2-naphthoate + all-trans-Polyprenyl diphosphate => Demethylmenaquinol. all-trans-Polyprenyl diphosphate + 1,4-Dihydroxy-2-naphthoate <=> Demethylmenaquinol + Diphosphate + CO2 (R10757, EC 2.5.1.74). Catalysed by 1,4-dihydroxy-2-naphthoate polyprenyltransferase: RBL05_10820.
- Demethylmenaquinol => Menaquinol. Demethylmenaquinol + S-Adenosyl-L-methionine <=> Menaquinol + S-Adenosyl-L-homocysteine (R09736, EC 2.1.1.163). Catalysed by demethylmenaquinone methyltransferase / 2-methoxy-6-polyprenyl-1,4-benzoquinol methylase: RBL05_04885.
- Phylloquinone => Phylloquinol. Phylloquinone + NADH + H+ <=> Phylloquinol + NAD+ (R03816, EC 1.6.5.2). Catalysed by NAD(P)H dehydrogenase (quinone): RBL05_13730.
- Menaquinone => Menaquinol. Menaquinone + H+ + NADH <=> Menaquinol + NAD+ (R02964, EC 1.6.5.2). Catalysed by NAD(P)H dehydrogenase (quinone): RBL05_13730.
- 2-Polyprenyl-6-methoxy-1,4-benzoquinone + S-Adenosyl-L-methionine <=> 2-Polyprenyl-3-methyl-6-methoxy-1,4-benzoquinone + S-Adenosyl-L-homocysteine (R08774). Catalysed by demethylmenaquinone methyltransferase / 2-methoxy-6-polyprenyl-1,4-benzoquinol methylase: RBL05_04885.

Name of this pathway: Ubiquinone and other terpenoid-quinone biosynthesis - Brachybacterium sp. GU-2
KEGG pathway brac00130
Class: Metabolism > Metabolism of cofactors and vitamins
